Cardiolipin Biosynthesis CL(14:0/a-21:0/24:0/a-25:0) (PW204611)

Organism: Homo sapiens
Category: Metabolic

Summary:
Cardiolipin (CL) is an important component of the inner mitochondrial membrane where it constitutes about 20% of the total lipid composition. It is essential for the optimal function of numerous enzymes that are involved in mitochondrial energy metabolism (Wikipedia). Cardiolipin biosynthesis occurs mainly in the mitochondria, but there also exists an alternative synthesis route for CDP-diacylglycerol that takes place in the endoplasmic reticulum. This second route may supplement this pathway. All membrane-localized enzymes are coloured dark green in the image. First, dihydroxyacetone phosphate (or glycerone phosphate) from glycolysis is used by the cytosolic enzyme glycerol-3-phosphate dehydrogenase [NAD(+)] to synthesize sn-glycerol 3-phosphate. Second, the mitochondrial outer membrane enzyme glycerol-3-phosphate acyltransferase esterifies an acyl-group to the sn-1 position of sn-glycerol 3-phosphate to form 1-acyl-sn-glycerol 3-phosphate (lysophosphatidic acid or LPA). Third, the enzyme 1-acyl-sn-glycerol-3-phosphate acyltransferase converts LPA into phosphatidic acid (PA or 1,2-diacyl-sn-glycerol 3-phosphate) by esterifying an acyl-group to the sn-2 position of the glycerol backbone. PA is then transferred to the inner mitochondrial membrane to continue cardiolipin synthesis. Fourth, magnesium-dependent phosphatidate cytidylyltransferase catalyzes the conversion of PA into CDP-diacylglycerol. Fifth, CDP-diacylglycerol--glycerol-3-phosphate 3-phosphatidyltransferase synthesizes phosphatidylglycerophosphate (PGP). Sixth, phosphatidylglycerophosphatase and protein-tyrosine phosphatase dephosphorylates PGP to form phosphatidylglycerol (PG). Last, cardiolipin synthase catalyzes the synthesis of cardiolipin by transferring a phosphatidyl group from a second CDP-diacylglycerol to PG. It requires a divalent metal cation cofactor.

References:
PMID 16678169, PMID 21173190, PMID 22409430, PMID 18238778